One subsystem of EMBL GEMs Rubrobacter aplysinae RV113, a genome-scale metabolic model of Rubrobacter aplysinae RV113: 3 reactions and 4 genes.
The model file names no subsystems; reactions are grouped by the subsystem or pathway that their identifiers have in BiGG, VMH, KEGG or MetaCyc, so a group may be only a fragment of its pathway.

reaction | equation | compartment | EC | gene rule | PMID
Fatty acid  CoA ligase  hexadecanoate | ATP + Coenzyme A + Hexadecanoate (n-C16:0) => AMP + Palmitoyl-CoA (n-C16:0CoA) + Diphosphate | cytosol | 6.2.1.3 | WP_047866210.1 or WP_047866227.1 or WP_084709170.1 or WP_084709581.1 | -
Fatty acid  CoA ligase  hexadecenoate | ATP + Coenzyme A + Hexadecenoate (n-C16:1) => AMP + Hexadecenoyl-CoA (n-C16:1CoA) + Diphosphate | cytosol | - | WP_047866210.1 or WP_047866227.1 or WP_084709581.1 | -
Fatty acid  CoA ligase  octadecenoate | ATP + Coenzyme A + Octadecenoate (n-C18:1) => AMP + Octadecenoyl-CoA (n-C18:1CoA) + Diphosphate | cytosol | - | WP_047866210.1 or WP_047866227.1 or WP_084709581.1 | -

Subsystem: Fatty acid activation